Automatically generated from KEGG database (eljungqvist/eciGEL): Exchange and demand reactions
Organism: an organism or community that the file does not name
53 reactions.

Boundary reactions, cytosol, leaves the system: Acetate; (S)-Lactate; Pyruvate; Citrate; Succinate; L-Alanine; L-Asparagine; L-Aspartate; L-Glutamine; L-Glutamate; Glycine; L-Isoleucine; L-Leucine; L-Lysine; L-Methionine; L-Phenylalanine; L-Proline; L-Serine; L-Threonine; L-Tyrosine; L-Valine; L-Arginine; L-Cysteine; L-Histidine; L-Tryptophan; Fumarate; CO2; Biomass.
Boundary reactions, extracellular, closed by default: Galactose_e; Mannose_e; Xylose_e; Glycerol; Sucrose; CELB; L-Arabinose; Palmitate; Butyrate.
Boundary reactions, extracellular, enters the system: Glucose_e; Molybdate_e; VitB12_e; Pyridoxine_e; Thiamine_e; Nicotinicacid_e; p-aminobenzoate_e; Biotin_e; Folate_e; Fe_e.
Boundary reactions, cytosol, enters the system: Oxygen.
Boundary reactions, extracellular, both ways: Orthophosphate_e.
Boundary reactions, cytosol, both ways: Ammonia; Sulfate; H2O; H+.